868129.3 (emmamglass/bacterialvaginosis_interactions): Steroid biosynthesis
Organism: Prevotella bivia DSM 20514
4 reactions and 1 gene.
The model file names no subsystems; reactions are grouped by the subsystem or pathway that their identifiers have in BiGG, VMH, KEGG or MetaCyc, so a group may be only a fragment of its pathway.
The model names genes by KEGG entries, such as hhy:Halhy_6584. These are probably homologs, not this organism's own genes.

reaction | equation | compartment | EC | gene rule | PMID
rxn15679_c: 5alpha-cholest-7-en-3beta-ol, NAD(P)H:oxygen 5-oxidoreductase | Episterol + NADP <=> 5-Dehydroepisterol + NADPH + H+ | cytosol | 1.14.21.6 | hhy:Halhy_6584 | -
rxn33738_c: R07491 | Episterol <=> 2 H+ + 5-Dehydroepisterol | cytosol | 1.14.21.6, 1.3.3.- | hhy:Halhy_6584 | -
rxn07317_c: rxn07317 | delta7-Avenasterol <=> 5-Dehydroavenasterol + 2 H+ | cytosol | 1.14.21.6 | hhy:Halhy_6584 | -
rxn35629_c: Delta7-Sterol-C5(6)-Desaturase | Lathosterol + NADPH + O2 + H+ => Provitamin D3 + 2 H2O + NADP | cytosol | 1.14.21.6 | hhy:Halhy_6584 | -